Model Exported from COBRA Toolbox (emilpaulitz/PCM): MetaCyc:salicylate biosynthesis II
Organism: an organism or community that the file does not name
4 reactions and 2 genes.

- 2 H+, proton + Chorismate + 2.85024 prot_Q9M9V6 -> Isochorismate in the chloroplast. chorismate hydroxymutase (EC 5.4.4.2), encoded by At1g18870. Rhea 18985, 18986; KEGG R01717; MetaNetX MNXR100784.
- Isochorismate + 9.62747 prot_Q9M9V6 -> 2 H+, proton + Chorismate in the chloroplast. chorismate hydroxymutase (reversible) (EC 5.4.4.2), encoded by At1g18870. Rhea 18985, 18986; KEGG R01717; MetaNetX MNXR100784.
- 2 H+, proton + Chorismate + 2.85887 prot_Q9S7H8 -> Isochorismate in the chloroplast. chorismate hydroxymutase (EC 5.4.4.2), encoded by At1g74710. Rhea 18985, 18986; KEGG R01717; MetaNetX MNXR100784.
- Isochorismate + 9.65664 prot_Q9S7H8 -> 2 H+, proton + Chorismate in the chloroplast. chorismate hydroxymutase (reversible) (EC 5.4.4.2), encoded by At1g74710. Rhea 18985, 18986; KEGG R01717; MetaNetX MNXR100784.